Vitamin B6 metabolism - Mesorhizobium sp. J8
KEGG pathway mesj00750
Organism: Mesorhizobium sp. J8 (Prokaryotes > Bacteria > Alphaproteobacteria > Mesorhizobium)
Projected from a reference pathway through KEGG orthologs, so not all of it need apply to this organism.
Class: Metabolism > Metabolism of cofactors and vitamins

Pyridoxal phosphate biosynthesis, erythrose-4P => pyridoxal-P (module M00124, partly present)
Step 1: D-Erythrose 4-phosphate <=> 4-Phospho-D-erythronate. Reaction R01825. No gene is listed for this step.
Step 2: 4-Phospho-D-erythronate <=> 2-Oxo-3-hydroxy-4-phosphobutanoate. Reaction R04210. No gene is listed for this step.
Step 3: 2-Oxo-3-hydroxy-4-phosphobutanoate <=> O-Phospho-4-hydroxy-L-threonine. O-Phospho-4-hydroxy-L-threonine + 2-Oxoglutarate <=> 2-Oxo-3-hydroxy-4-phosphobutanoate + L-Glutamate (R05085, EC 2.6.1.52). Catalysed by phosphoserine aminotransferase: MJ8_14710, MJ8_59680.
Step 4: O-Phospho-4-hydroxy-L-threonine => 2-Amino-3-oxo-4-phosphonooxybutyrate. O-Phospho-4-hydroxy-L-threonine + NAD+ <=> 2-Amino-3-oxo-4-phosphonooxybutyrate + NADH + H+ (R05681, EC 1.1.1.262). Catalysed by 4-hydroxythreonine-4-phosphate dehydrogenase: MJ8_22360.
Step 5: 2-Amino-3-oxo-4-phosphonooxybutyrate => 3-Amino-2-oxopropyl phosphate. 2-Amino-3-oxo-4-phosphonooxybutyrate <=> 3-Amino-2-oxopropyl phosphate + CO2 (R07406, EC 1.1.1.262). Catalysed by 4-hydroxythreonine-4-phosphate dehydrogenase: MJ8_22360.
Step 6: 3-Amino-2-oxopropyl phosphate => Pyridoxine phosphate. 3-Amino-2-oxopropyl phosphate + 1-Deoxy-D-xylulose 5-phosphate <=> Pyridoxine phosphate + Orthophosphate + 2 H2O (R05838, EC 2.6.99.2). Catalysed by pyridoxine 5-phosphate synthase: MJ8_41730.
Step 7: Pyridoxine phosphate => Pyridoxal phosphate. Pyridoxine phosphate + Oxygen <=> Hydrogen peroxide + Pyridoxal phosphate (R00278, EC 1.4.3.5). Catalysed by pyridoxamine 5'-phosphate oxidase: MJ8_19250.

Further reactions
O-Phospho-4-hydroxy-L-threonine => 4-Hydroxy-L-threonine. O-Phospho-4-hydroxy-L-threonine + H2O <=> 4-Hydroxy-L-threonine + Orthophosphate (R05086, EC 4.2.3.1). Catalysed by threonine synthase: MJ8_19700, MJ8_48440.
Pyridoxine <=> Pyridoxal. Pyridoxine + NADP+ <=> Pyridoxal + NADPH + H+ (R01708, EC 1.1.1.65). Catalysed by pyridoxine 4-dehydrogenase: MJ8_31710.
Pyridoxal => Pyridoxal phosphate. ATP + Pyridoxal <=> ADP + Pyridoxal phosphate (R00174, EC 2.7.1.35). Catalysed by pyridoxine kinase: MJ8_61730.
Pyridoxine <=> Pyridoxal. Pyridoxine + Oxygen <=> Pyridoxal + Hydrogen peroxide (R01711, EC 1.4.3.5). Catalysed by pyridoxamine 5'-phosphate oxidase: MJ8_19250.
Pyridoxine => Pyridoxine phosphate. ATP + Pyridoxine <=> ADP + Pyridoxine phosphate (R01909, EC 2.7.1.35). Catalysed by pyridoxine kinase: MJ8_61730.
Pyridoxamine phosphate => Pyridoxal phosphate. Pyridoxamine phosphate + H2O + Oxygen <=> Pyridoxal phosphate + Ammonia + Hydrogen peroxide (R00277, EC 1.4.3.5). Catalysed by pyridoxamine 5'-phosphate oxidase: MJ8_19250.
Pyridoxamine <=> Pyridoxal. Pyridoxamine + H2O + Oxygen <=> Pyridoxal + Ammonia + Hydrogen peroxide (R01710, EC 1.4.3.5). Catalysed by pyridoxamine 5'-phosphate oxidase: MJ8_19250.
Pyridoxamine => Pyridoxamine phosphate. ATP + Pyridoxamine <=> ADP + Pyridoxamine phosphate (R02493, EC 2.7.1.35). Catalysed by pyridoxine kinase: MJ8_61730.
